AGORA 1.03 Bacteroides pyogenes DSM20611: Vitamin B6 metabolism
Organism: Bacteroides pyogenes DSM20611
13 reactions and 8 genes.

1. Erythrose 4-phosphate dehydrogenase, EC 1.2.1.72
   D-Erythrose 4-phosphate + H2O + NAD+ ⇌ 4-Phospho-D-erythronate + 2 H+ + NADH  (cytosol)
   Genes: g.207059.CDS.1536

2. Erythronate 4-phosphate (4per) dehydrogenase, EC 1.1.1.290
   4-Phospho-D-erythronate + NAD+ ⇌ H+ + NADH + 2-Oxo-3-hydroxy-4-phosphobutanoate  (cytosol)
   Genes: g.207059.CDS.831

3. O-Phospho-4-hydroxy-L-threonine:2-oxoglutarate aminotransferase, EC 2.6.1.52
   L-glutamate(1-) + 2-Oxo-3-hydroxy-4-phosphobutanoate ⇌ 2-Oxoglutarate + O-Phospho-4-hydroxy-L-threonine  (cytosol)
   Genes: g.207059.CDS.1031

4. 4-Hydroxy-L-threonine synthase, EC 4.2.3, 4.2.3.1
   H2O + O-Phospho-4-hydroxy-L-threonine → 4-Hydroxy-L-threonine + phosphate  (cytosol)
   Genes: g.207059.CDS.208

5. NAD-dependent threonine 4-phosphate dehydrogenase
   NAD+ + O-Phospho-4-hydroxy-L-threonine ⇌ 2-Amino-3-oxo-4-phosphonooxybutyrate + H+ + NADH  (cytosol)
   Genes: g.207059.CDS.2753 or g.207059.CDS.2753

6. 4-hydroxythreonine-4-phosphate dehydrogenase
   2-Amino-3-oxo-4-phosphonooxybutyrate + H+ → 3-Amino-2-oxopropyl phosphate + CO2  (cytosol)
   Genes: g.207059.CDS.2753

7. pyridoxine 5-phosphate synthase
   3-Amino-2-oxopropyl phosphate + 1-deoxy-D-xylulose 5-phosphate → 2 H2O + H+ + Pyridoxine 5-phosphate + phosphate  (cytosol)
   Genes: g.207059.CDS.1484

8. Pyridoxine 5-Phosphate Oxidase
   O2 + Pyridoxine 5-phosphate → Hydrogen peroxide + Pyridoxal 5-phosphate  (cytosol)
   Genes: g.207059.CDS.2665

9. pyridoxine 5-phosphate oxidase (anaerboic
   NAD+ + Pyridoxine 5-phosphate → H+ + NADH + Pyridoxal 5-phosphate  (cytosol)

10. Pyridoxamine Kinase, EC 2.7.1.35
   ATP + Pyridoxamine → ADP + H+ + Pyridoxamine 5-phosphate  (cytosol)
   Genes: g.207059.CDS.825

11. Pyridoxamine 5-Phosphate Oxidase
   H2O + O2 + Pyridoxamine 5-phosphate → Hydrogen peroxide + Ammonium + Pyridoxal 5-phosphate  (cytosol)
   Genes: g.207059.CDS.2665

12. Pyridoxal Kinase, EC 2.7.1.35
   ATP + Pyridoxal → ADP + H+ + Pyridoxal 5-phosphate  (cytosol)
   Genes: g.207059.CDS.825

13. Pyridoxine Kinase, EC 2.7.1.35
   ATP + Pyridoxine → ADP + H+ + Pyridoxine 5-phosphate  (cytosol)
   Genes: g.207059.CDS.825